# Fatty acid metabolism - Candidatus Cytomitobacter primus
KEGG pathway cpri01212
Organism: Candidatus Cytomitobacter primus (Prokaryotes > Bacteria > Alphaproteobacteria > Cytomitobacter)
Genes are placed on KEGG's reference pathway by orthology. The organism may not use every step.
Class: Pathway map

Fatty acid biosynthesis, elongation (module M00083, complete in this genome):
1. Acetyl-[acyl-carrier protein] + Malonyl-[acyl-carrier protein] => Acetoacetyl-[acp]. Acetyl-[acyl-carrier protein] + Malonyl-[acyl-carrier protein] <=> Acetoacetyl-[acp] + CO2 + Acyl-carrier protein (R04355, EC 2.3.1.179). Catalysed by 3-oxoacyl-[acyl-carrier-protein] synthase II: fabF (FZC34_02115).
2. Acetoacetyl-[acp] => (3R)-3-Hydroxybutanoyl-[acyl-carrier protein]. (3R)-3-Hydroxybutanoyl-[acyl-carrier protein] + NADP+ <=> Acetoacetyl-[acp] + NADPH + H+ (R04533, EC 1.1.1.100). Catalysed by 3-oxoacyl-[acyl-carrier protein] reductase: FZC34_00825.
3. (3R)-3-Hydroxybutanoyl-[acyl-carrier protein] => But-2-enoyl-[acyl-carrier protein]. (3R)-3-Hydroxybutanoyl-[acyl-carrier protein] <=> But-2-enoyl-[acyl-carrier protein] + H2O (R04428, EC 4.2.1.59). Catalysed by 3-hydroxyacyl-[acyl-carrier-protein] dehydratase: fabZ (FZC34_02540).
4. But-2-enoyl-[acyl-carrier protein] => Butyryl-[acp]. Butyryl-[acp] + NAD+ <=> But-2-enoyl-[acyl-carrier protein] + NADH + H+ (R04429, EC 1.3.1.9). Catalysed by enoyl-[acyl-carrier protein] reductase I: FZC34_01920. Alternatively: Butyryl-[acp] + NADP+ <=> But-2-enoyl-[acyl-carrier protein] + NADPH + H+ (R04430, EC 1.3.1.10). Catalysed by enoyl-[acyl-carrier protein] reductase I: FZC34_01920.
5. Butyryl-[acp] + Malonyl-[acyl-carrier protein] => 3-Oxohexanoyl-[acp]. Butyryl-[acp] + Malonyl-[acyl-carrier protein] <=> 3-Oxohexanoyl-[acp] + CO2 + Acyl-carrier protein (R04952, EC 2.3.1.179). Catalysed by 3-oxoacyl-[acyl-carrier-protein] synthase II: fabF.
6. 3-Oxohexanoyl-[acp] => (3R)-3-Hydroxyhexanoyl-[acyl-carrier protein]. (3R)-3-Hydroxyhexanoyl-[acyl-carrier protein] + NADP+ <=> 3-Oxohexanoyl-[acp] + NADPH + H+ (R04953, EC 1.1.1.100). Catalysed by 3-oxoacyl-[acyl-carrier protein] reductase: FZC34_00825.
7. (3R)-3-Hydroxyhexanoyl-[acyl-carrier protein] => trans-Hex-2-enoyl-[acp]. (3R)-3-Hydroxyhexanoyl-[acyl-carrier protein] <=> trans-Hex-2-enoyl-[acp] + H2O (R04954, EC 4.2.1.59). Catalysed by 3-hydroxyacyl-[acyl-carrier-protein] dehydratase: fabZ.
8. trans-Hex-2-enoyl-[acp] => Hexanoyl-[acp]. Hexanoyl-[acp] + NAD+ <=> trans-Hex-2-enoyl-[acp] + NADH + H+ (R04955, EC 1.3.1.9). Catalysed by enoyl-[acyl-carrier protein] reductase I: FZC34_01920. Alternatively: Hexanoyl-[acp] + NADP+ <=> trans-Hex-2-enoyl-[acp] + NADPH + H+ (R04956, EC 1.3.1.10). Catalysed by enoyl-[acyl-carrier protein] reductase I: FZC34_01920.
9. Hexanoyl-[acp] + Malonyl-[acyl-carrier protein] => 3-Oxooctanoyl-[acp]. Hexanoyl-[acp] + Malonyl-[acyl-carrier protein] <=> 3-Oxooctanoyl-[acp] + CO2 + Acyl-carrier protein (R04957, EC 2.3.1.179). Catalysed by 3-oxoacyl-[acyl-carrier-protein] synthase II: fabF.
10. 3-Oxooctanoyl-[acp] => (3R)-3-Hydroxyoctanoyl-[acyl-carrier protein]. (3R)-3-Hydroxyoctanoyl-[acyl-carrier protein] + NADP+ <=> 3-Oxooctanoyl-[acp] + NADPH + H+ (R04536, EC 1.1.1.100). Catalysed by 3-oxoacyl-[acyl-carrier protein] reductase: FZC34_00825.
11. (3R)-3-Hydroxyoctanoyl-[acyl-carrier protein] => trans-Oct-2-enoyl-[acp]. (3R)-3-Hydroxyoctanoyl-[acyl-carrier protein] <=> trans-Oct-2-enoyl-[acp] + H2O (R04537, EC 4.2.1.59). Catalysed by 3-hydroxyacyl-[acyl-carrier-protein] dehydratase: fabZ.
12. trans-Oct-2-enoyl-[acp] => Octanoyl-[acp]. Octanoyl-[acp] + NAD+ <=> trans-Oct-2-enoyl-[acp] + NADH + H+ (R04958, EC 1.3.1.9). Catalysed by enoyl-[acyl-carrier protein] reductase I: FZC34_01920. Alternatively: Octanoyl-[acp] + NADP+ <=> trans-Oct-2-enoyl-[acp] + NADPH + H+ (R04959, EC 1.3.1.10). Catalysed by enoyl-[acyl-carrier protein] reductase I: FZC34_01920.
13. Octanoyl-[acp] + Malonyl-[acyl-carrier protein] => 3-Oxodecanoyl-[acp]. Octanoyl-[acp] + Malonyl-[acyl-carrier protein] <=> 3-Oxodecanoyl-[acp] + CO2 + Acyl-carrier protein (R04960, EC 2.3.1.179). Catalysed by 3-oxoacyl-[acyl-carrier-protein] synthase II: fabF.
14. 3-Oxodecanoyl-[acp] => (3R)-3-Hydroxydecanoyl-[acyl-carrier protein]. (3R)-3-Hydroxydecanoyl-[acyl-carrier protein] + NADP+ <=> 3-Oxodecanoyl-[acp] + NADPH (R04534, EC 1.1.1.100). Catalysed by 3-oxoacyl-[acyl-carrier protein] reductase: FZC34_00825.
15. (3R)-3-Hydroxydecanoyl-[acyl-carrier protein] => trans-Dec-2-enoyl-[acp]. (3R)-3-Hydroxydecanoyl-[acyl-carrier protein] <=> trans-Dec-2-enoyl-[acp] + H2O (R04535, EC 4.2.1.59). Catalysed by 3-hydroxyacyl-[acyl-carrier-protein] dehydratase: fabZ.
16. trans-Dec-2-enoyl-[acp] => Decanoyl-[acp]. Decanoyl-[acp] + NAD+ <=> trans-Dec-2-enoyl-[acp] + NADH + H+ (R04961, EC 1.3.1.9). Catalysed by enoyl-[acyl-carrier protein] reductase I: FZC34_01920. Alternatively: Decanoyl-[acp] + NADP+ <=> trans-Dec-2-enoyl-[acp] + NADPH + H+ (R04962, EC 1.3.1.10). Catalysed by enoyl-[acyl-carrier protein] reductase I: FZC34_01920.
17. Decanoyl-[acp] + Malonyl-[acyl-carrier protein] => 3-Oxododecanoyl-[acp]. Decanoyl-[acp] + Malonyl-[acyl-carrier protein] <=> 3-Oxododecanoyl-[acp] + CO2 + Acyl-carrier protein (R04963, EC 2.3.1.179). Catalysed by 3-oxoacyl-[acyl-carrier-protein] synthase II: fabF.
18. 3-Oxododecanoyl-[acp] => (3R)-3-Hydroxydodecanoyl-[acyl-carrier protein]. (3R)-3-Hydroxydodecanoyl-[acyl-carrier protein] + NADP+ <=> 3-Oxododecanoyl-[acp] + NADPH + H+ (R04964, EC 1.1.1.100). Catalysed by 3-oxoacyl-[acyl-carrier protein] reductase: FZC34_00825.
19. (3R)-3-Hydroxydodecanoyl-[acyl-carrier protein] => trans-Dodec-2-enoyl-[acp]. (3R)-3-Hydroxydodecanoyl-[acyl-carrier protein] <=> trans-Dodec-2-enoyl-[acp] + H2O (R04965, EC 4.2.1.59). Catalysed by 3-hydroxyacyl-[acyl-carrier-protein] dehydratase: fabZ.
20. trans-Dodec-2-enoyl-[acp] => Dodecanoyl-[acyl-carrier protein]. Dodecanoyl-[acyl-carrier protein] + NAD+ <=> trans-Dodec-2-enoyl-[acp] + NADH + H+ (R04724, EC 1.3.1.9). Catalysed by enoyl-[acyl-carrier protein] reductase I: FZC34_01920. Alternatively: Dodecanoyl-[acyl-carrier protein] + NADP+ <=> trans-Dodec-2-enoyl-[acp] + NADPH + H+ (R04725, EC 1.3.1.10). Catalysed by enoyl-[acyl-carrier protein] reductase I: FZC34_01920.
21. Dodecanoyl-[acyl-carrier protein] + Malonyl-[acyl-carrier protein] => 3-Oxotetradecanoyl-[acp]. Dodecanoyl-[acyl-carrier protein] + Malonyl-[acyl-carrier protein] <=> 3-Oxotetradecanoyl-[acp] + CO2 + Acyl-carrier protein (R04726, EC 2.3.1.179). Catalysed by 3-oxoacyl-[acyl-carrier-protein] synthase II: fabF.
22. 3-Oxotetradecanoyl-[acp] => (3R)-3-Hydroxytetradecanoyl-[acyl-carrier protein]. (3R)-3-Hydroxytetradecanoyl-[acyl-carrier protein] + NADP+ <=> 3-Oxotetradecanoyl-[acp] + NADPH + H+ (R04566, EC 1.1.1.100). Catalysed by 3-oxoacyl-[acyl-carrier protein] reductase: FZC34_00825.
23. (3R)-3-Hydroxytetradecanoyl-[acyl-carrier protein] => trans-Tetradec-2-enoyl-[acp]. (3R)-3-Hydroxytetradecanoyl-[acyl-carrier protein] <=> trans-Tetradec-2-enoyl-[acp] + H2O (R04568, EC 4.2.1.59). Catalysed by 3-hydroxyacyl-[acyl-carrier-protein] dehydratase: fabZ.
24. trans-Tetradec-2-enoyl-[acp] => Tetradecanoyl-[acp]. Tetradecanoyl-[acp] + NAD+ <=> trans-Tetradec-2-enoyl-[acp] + NADH + H+ (R04966, EC 1.3.1.9). Catalysed by enoyl-[acyl-carrier protein] reductase I: FZC34_01920. Alternatively: Tetradecanoyl-[acp] + NADP+ <=> trans-Tetradec-2-enoyl-[acp] + NADPH + H+ (R04967, EC 1.3.1.10). Catalysed by enoyl-[acyl-carrier protein] reductase I: FZC34_01920.
25. Tetradecanoyl-[acp] + Malonyl-[acyl-carrier protein] => 3-Oxohexadecanoyl-[acp]. Tetradecanoyl-[acp] + Malonyl-[acyl-carrier protein] <=> 3-Oxohexadecanoyl-[acp] + CO2 + Acyl-carrier protein (R04968, EC 2.3.1.179). Catalysed by 3-oxoacyl-[acyl-carrier-protein] synthase II: fabF.
26. 3-Oxohexadecanoyl-[acp] => (3R)-3-Hydroxypalmitoyl-[acyl-carrier protein]. (3R)-3-Hydroxypalmitoyl-[acyl-carrier protein] + NADP+ <=> 3-Oxohexadecanoyl-[acp] + NADPH + H+ (R04543, EC 1.1.1.100). Catalysed by 3-oxoacyl-[acyl-carrier protein] reductase: FZC34_00825.
27. (3R)-3-Hydroxypalmitoyl-[acyl-carrier protein] => trans-Hexadec-2-enoyl-[acp]. (3R)-3-Hydroxypalmitoyl-[acyl-carrier protein] <=> trans-Hexadec-2-enoyl-[acp] + H2O (R04544, EC 4.2.1.59). Catalysed by 3-hydroxyacyl-[acyl-carrier-protein] dehydratase: fabZ.
28. trans-Hexadec-2-enoyl-[acp] => Hexadecanoyl-[acp]. Hexadecanoyl-[acp] + NAD+ <=> trans-Hexadec-2-enoyl-[acp] + NADH + H+ (R04969, EC 1.3.1.9). Catalysed by enoyl-[acyl-carrier protein] reductase I: FZC34_01920. Alternatively: Hexadecanoyl-[acp] + NADP+ <=> trans-Hexadec-2-enoyl-[acp] + NADPH + H+ (R04970, EC 1.3.1.10). Catalysed by enoyl-[acyl-carrier protein] reductase I: FZC34_01920.

Fatty acid biosynthesis, initiation (module M00082, complete in this genome):
1. Acetyl-CoA => Malonyl-CoA. ATP + Acetyl-CoA + HCO3- <=> ADP + Orthophosphate + Malonyl-CoA (R00742, EC 6.4.1.2). Catalysed by acetyl-CoA carboxylase, biotin carboxylase subunit: FZC34_00885; acetyl-CoA carboxylase carboxyl transferase subunit alpha: FZC34_01365; acetyl-CoA carboxylase carboxyl transferase subunit beta: accD (FZC34_01960); acetyl-CoA carboxylase biotin carboxyl carrier protein: FZC34_00880.
2. Malonyl-CoA => Malonyl-[acyl-carrier protein]. Malonyl-CoA + Acyl-carrier protein <=> CoA + Malonyl-[acyl-carrier protein] (R01626, EC 2.3.1.39). Catalysed by [acyl-carrier-protein] S-malonyltransferase: FZC34_00820.
3. From the substrate of step 1: Acetyl-CoA => Acetyl-[acyl-carrier protein]. Reaction R01624. No gene is listed for this step.
4. Acetyl-[acyl-carrier protein] + Malonyl-[acyl-carrier protein] => Acetoacetyl-[acp]. Reaction R04355 (fabF), as in step 1 of module M00083.
* Alternative to steps 3-4: Acetyl-CoA + Malonyl-[acyl-carrier protein] => Acetoacetyl-[acp]. Acetyl-CoA + Malonyl-[acyl-carrier protein] <=> Acetoacetyl-[acp] + CoA + CO2 (R10707, EC 2.3.1.180). Catalysed by 3-oxoacyl-[acyl-carrier-protein] synthase III: FZC34_01595.

Further reactions:
* Hexadecanoyl-[acp] => 3-Oxostearoyl-[acp]. Hexadecanoyl-[acp] + Malonyl-[acyl-carrier protein] <=> 3-Oxostearoyl-[acp] + Acyl-carrier protein + CO2 (R07762, EC 2.3.1.179). Catalysed by 3-oxoacyl-[acyl-carrier-protein] synthase II: fabF.
* 3-Oxostearoyl-[acp] => (3R)-3-Hydroxyoctadecanoyl-[acyl-carrier protein]. 3-Oxostearoyl-[acp] + NADPH + H+ <=> (3R)-3-Hydroxyoctadecanoyl-[acyl-carrier protein] + NADP+ (R07763, EC 1.1.1.100). Catalysed by 3-oxoacyl-[acyl-carrier protein] reductase: FZC34_00825.
* (3R)-3-Hydroxyoctadecanoyl-[acyl-carrier protein] => (2E)-Octadecenoyl-[acp]. (3R)-3-Hydroxyoctadecanoyl-[acyl-carrier protein] <=> (2E)-Octadecenoyl-[acp] + H2O (R07764, EC 2.3.1.-, 4.2.1.-). Catalysed by 3-hydroxyacyl-[acyl-carrier-protein] dehydratase: fabZ.
* (2E)-Octadecenoyl-[acp] => Octadecanoyl-[acyl-carrier protein]. (2E)-Octadecenoyl-[acp] + NADH + H+ <=> Octadecanoyl-[acyl-carrier protein] + NAD+ (R07765, EC 1.3.1.9). Catalysed by enoyl-[acyl-carrier protein] reductase I: FZC34_01920.

Modules complete in this genome:
* Fatty acid biosynthesis, initiation (M00082)
* Fatty acid biosynthesis, elongation (M00083)
